Bile acid metabolism in Escherichia coli KTE91
Subsystem of AGORA2 Escherichia coli KTE91, a genome-scale metabolic model of Escherichia coli KTE91, version 2.01. It holds 6 reactions and 2 genes.

1. 7-alpha-hydroxysteroid dehydrogenase
   Cholate + NAD+ <-> 3alpha,12alpha-Dihydroxy-7-oxo-5beta-cholanate + H+ + NADH  (cytosol)

2. 7-alpha hydroxysteroid dehydrogenase, NAD+ dependent, cholate specific, periplasmatic
   Cholate [periplasm] + NAD+ [cytosol] <-> 3alpha,12alpha-Dihydroxy-7-oxo-5beta-cholanate [periplasm] + H+ [cytosol] + NADH [cytosol]

3. 7-alpha hydroxysteroid dehydrogenase, NAD+ dependent, chenodeoxycholate specific, periplasmatic
   chenodeoxycholate [periplasm] + NAD+ [cytosol] <-> 7-Dehydrochenodeoxycholate [periplasm] + H+ [cytosol] + NADH [cytosol]

4. Glycodeoxycholate hydrolysis by bile salt hydrolase (EC 3.5.1.24), periplasmatic
   Glycodeoxycholic Acid + H2O -> deoxycholic acid + Glycine + H+  (periplasm)

5. rxn03289
   3alpha,7alpha,12alpha,24-Tetrahydroxy-5beta-cholestanoyl-CoA + NAD+ <-> 3alpha,7alpha,12alpha-trihydroxy-24-oxo-5beta-cholestan-26-oyl-CoA(4-) + H+ + NADH  (cytosol)
   Genes: A1WA_RS11530 or A1WA_RS03740

6. Taurodeoxycholate hydrolysis by bile salt hydrolase (EC 3.5.1.24), periplasmatic
   H2O + Taurodeoxycholic acid -> deoxycholic acid + Taurine  (periplasm)